Glutathione metabolism in Ruminococcaceae bacterium CIM:MAG 577 (metagenomic species pangenome msp_1188)
Subsystem of Gut microbiome atlas model msp_1188, a genome-scale metabolic model of Ruminococcaceae bacterium CIM:MAG 577 (metagenomic species pangenome msp_1188). It holds 4 reactions.
The model file names no subsystems; reactions are grouped by the subsystem or pathway that their identifiers have in BiGG, VMH, KEGG or MetaCyc, so a group may be only a fragment of its pathway.

1. glutathione hydralase (periplasmic), EC 2.3.2.2, 3.4.11.4
   H2O + GSH ⇌ L-Glutamate + Cys-Gly  (cytosol)

2. membrane alanyl aminopeptidase, EC 3.4.11.2, 3.4.11.1, 3.4.11.23, 3.4.13.3
   H2O + Cys-Gly ⇌ Glycine + L-Cysteine  (cytosol)

3. 2'-deoxyribonucleoside-diphosphate:tryparedoxin-disulfide, EC 1.17.4.1
   H2O + 2'-Deoxyribonucleoside diphosphate + Tryparedoxin disulfide → 2 H+ + Ribonucleoside diphosphate + Tryparedoxin  (cytosol)

4. 2'-deoxyribonucleoside-diphosphate:trypanothione-disulfide, EC 1.17.4.1
   TSH + Ribonucleoside diphosphate → H2O + TSST + 2'-Deoxyribonucleoside diphosphate  (cytosol)